Carotenoid biosynthesis in an organism or community that the file does not name
Subsystem of AAA027J17 (celawson87/reverseEcology), a genome-scale metabolic model of an organism or community that the file does not name. It holds 3 reactions and 1 gene.
The model file names no subsystems; reactions are grouped by the subsystem or pathway that their identifiers have in BiGG, VMH, KEGG or MetaCyc, so a group may be only a fragment of its pathway.

1. Geranylgeranyl-diphosphate:geranylgeranyl-diphosphate (rxn01489_c), EC 2.5.1.32, 2.5.1.99
   2 Geranylgeranyl diphosphate -> Prephytoene diphosphate  (cytosol)
   Genes: AAA027J17_CDS_1243

2. prephytoene diphosphate:geranylgeranyl-diphosphate (rxn05031_c), EC 2.5.1.32
   Prephytoene diphosphate -> Phytoene  (cytosol)
   Genes: AAA027J17_CDS_1243

3. prephytoene diphosphate:geranylgeranyl-diphosphate (rxn02945_c), EC 2.5.1.32
   Prephytoene diphosphate -> 15-cis-Phytoene  (cytosol)
   Genes: AAA027J17_CDS_1243